Metabolic pathways - Candidatus Nucleicultrix amoebiphila (part 2 of 3)
KEGG pathway naf01100
Organism: Candidatus Nucleicultrix amoebiphila (Prokaryotes > Bacteria > Alphaproteobacteria > Nucleicultrix)
Projected from a reference pathway through KEGG orthologs, so not all of it need apply to this organism.

## Guanine ribonucleotide biosynthesis, IMP => GDP,GTP (module M00050, partly present)
2. Xanthosine 5'-phosphate <=> GMP. ATP + Xanthosine 5'-phosphate + Ammonia <=> AMP + Diphosphate + GMP (R01230, EC 6.3.5.2). Catalysed by GMP synthase (glutamine-hydrolysing): GQ61_00780. Alternatively: ATP + Xanthosine 5'-phosphate + L-Glutamine + H2O <=> AMP + Diphosphate + GMP + L-Glutamate (R01231, EC 6.3.5.2). Catalysed by GMP synthase (glutamine-hydrolysing): GQ61_00780.
3. GMP <=> GDP. ATP + GMP <=> ADP + GDP (R00332, EC 2.7.4.8). Catalysed by guanylate kinase: GQ61_02875.
4. GDP <=> GTP. ATP + GDP <=> ADP + GTP (R00330, EC 2.7.4.6). Catalysed by nucleoside-diphosphate kinase: ndk.

## Pyrimidine ribonucleotide biosynthesis, UMP => UDP/UTP,CDP/CTP (module M00052, partly present)
1. UMP <=> UDP. Reaction R00158. No gene is listed for this step.
2. UDP <=> UTP. ATP + UDP <=> ADP + UTP (R00156, EC 2.7.4.6). Catalysed by nucleoside-diphosphate kinase: ndk.
3. UTP <=> CTP. ATP + UTP + Ammonia <=> ADP + Orthophosphate + CTP (R00571, EC 6.3.4.2). Catalysed by CTP synthase: GQ61_00740. Alternatively: ATP + UTP + L-Glutamine + H2O <=> ADP + Orthophosphate + CTP + L-Glutamate (R00573, EC 6.3.4.2). Catalysed by CTP synthase: GQ61_00740.
4. CTP <=> CDP. ATP + CDP <=> ADP + CTP (R00570, EC 2.7.4.6). Catalysed by nucleoside-diphosphate kinase: ndk.

## ADP-LDmanHep biosynthesis, sedoheptulose-7P => ADP-LDmanHep (module M00064, partly present)
1. Sedoheptulose 7-phosphate <=> D-glycero-beta-D-manno-Heptose 7-phosphate (R05645, EC 5.3.1.28). Catalysed by D-sedoheptulose 7-phosphate isomerase: GQ61_05990.
2. D-glycero-beta-D-manno-Heptose 7-phosphate <=> D-glycero-beta-D-manno-Heptose 1,7-bisphosphate. ATP + D-glycero-beta-D-manno-Heptose 7-phosphate <=> ADP + D-glycero-beta-D-manno-Heptose 1,7-bisphosphate (R05646, EC 2.7.1.167). Catalysed by D-beta-D-heptose 7-phosphate kinase / D-beta-D-heptose 1-phosphate adenosyltransferase: GQ61_05995.
3. D-glycero-beta-D-manno-Heptose 1,7-bisphosphate <=> D-glycero-beta-D-manno-Heptose 1-phosphate. Reaction R05647. No gene is listed for this step.
4. D-glycero-beta-D-manno-Heptose 1-phosphate <=> ADP-D-glycero-beta-D-manno-heptose. ATP + D-glycero-beta-D-manno-Heptose 1-phosphate <=> Diphosphate + ADP-D-glycero-beta-D-manno-heptose (R05644, EC 2.7.7.70). Catalysed by D-beta-D-heptose 7-phosphate kinase / D-beta-D-heptose 1-phosphate adenosyltransferase: GQ61_05995.
5. ADP-D-glycero-beta-D-manno-heptose <=> ADP-L-glycero-beta-D-manno-heptose (R05176, EC 5.1.3.20). Catalysed by ADP-L-glycero-D-manno-heptose 6-epimerase: GQ61_08840.

## Fatty acid biosynthesis, initiation (module M00082, partly present)
1. Acetyl-CoA <=> Malonyl-CoA. ATP + Acetyl-CoA + HCO3- <=> ADP + Orthophosphate + Malonyl-CoA (R00742, EC 6.4.1.2). Catalysed by acetyl-CoA carboxylase, biotin carboxylase subunit: GQ61_07915; acetyl-CoA carboxylase carboxyl transferase subunit alpha: GQ61_08240; acetyl-CoA carboxylase biotin carboxyl carrier protein: GQ61_07910.
2. Malonyl-CoA <=> Malonyl-[acyl-carrier protein]. Malonyl-CoA + Acyl-carrier protein <=> CoA + Malonyl-[acyl-carrier protein] (R01626, EC 2.3.1.39). Catalysed by [acyl-carrier-protein] S-malonyltransferase: GQ61_08000.
3. From the substrate of step 1: Acetyl-CoA <=> Acetyl-[acyl-carrier protein]. Reaction R01624. No gene is listed for this step.
4. Acetyl-[acyl-carrier protein] + Malonyl-[acyl-carrier protein] <=> Acetoacetyl-[acp]. Reaction R04355 (GQ61_08015), as in step 1 of module M00083.
- Alternative to steps 3-4: Acetyl-CoA + Malonyl-[acyl-carrier protein] <=> Acetoacetyl-[acp]. Acetyl-CoA + Malonyl-[acyl-carrier protein] <=> Acetoacetyl-[acp] + CoA + CO2 (R10707, EC 2.3.1.180). Catalysed by 3-oxoacyl-[acyl-carrier-protein] synthase III: GQ61_03765.

## Proline metabolism (module M00972, partly present)
1. L-Ornithine <=> L-Glutamate 5-semialdehyde. L-Ornithine + 2-Oxoglutarate <=> L-Glutamate 5-semialdehyde + L-Glutamate (R00667, EC 2.6.1.13). Catalysed by ornithine--oxo-acid transaminase: rocD (GQ61_03190).
2. L-Glutamate 5-semialdehyde <=> (S)-1-Pyrroline-5-carboxylate. L-Glutamate 5-semialdehyde <=> (S)-1-Pyrroline-5-carboxylate + H2O (R03314). Non-enzymatic.
3. (S)-1-Pyrroline-5-carboxylate <=> L-Proline. L-Proline + NAD+ <=> (S)-1-Pyrroline-5-carboxylate + NADH + H+ (R01248, EC 1.5.1.2). Catalysed by pyrroline-5-carboxylate reductase: GQ61_08850. Alternatively: L-Proline + NADP+ <=> (S)-1-Pyrroline-5-carboxylate + NADPH + H+ (R01251, EC 1.5.1.2). Catalysed by pyrroline-5-carboxylate reductase: GQ61_08850.
4. L-Proline <=> (S)-1-Pyrroline-5-carboxylate. Reaction R01253 (GQ61_07165), as in step 1 of module M00970.

## Adenine ribonucleotide degradation, AMP => Urate (module M00958, partly present)
1. AMP <=> IMP. Reaction R00181. No gene is listed for this step.
2. IMP <=> Inosine. IMP + H2O <=> Inosine + Orthophosphate (R01126, EC 3.1.3.5). Catalysed by 5'/3'-nucleotidase: GQ61_04535.
3. From the substrate of step 1: AMP <=> Adenosine. AMP + H2O <=> Adenosine + Orthophosphate (R00183, EC 3.1.3.5). Catalysed by 5'/3'-nucleotidase: GQ61_04535.
4. Adenosine <=> Inosine. Adenosine + H2O <=> Inosine + Ammonia (R01560, EC 3.5.4.4). Catalysed by purine-nucleoside/S-methyl-5'-thioadenosine phosphorylase / adenosine deaminase: GQ61_08825.
5. Inosine <=> Hypoxanthine. Inosine + Orthophosphate <=> Hypoxanthine + alpha-D-Ribose 1-phosphate (R01863, EC 2.4.2.1). Catalysed by purine-nucleoside/S-methyl-5'-thioadenosine phosphorylase / adenosine deaminase: GQ61_08825.
6. Hypoxanthine <=> Xanthine. Reaction R01768 or R01769. No gene is listed for this step.
7. Xanthine <=> Urate. Reaction R02103 or R02107. No gene is listed for this step.

## CMP-KDO biosynthesis, ribulose-5P => CMP-KDO (module M00063, partly present)
1. D-Ribulose 5-phosphate <=> D-Arabinose 5-phosphate. D-Arabinose 5-phosphate <=> D-Ribulose 5-phosphate (R01530, EC 5.3.1.13). Catalysed by arabinose-5-phosphate isomerase: GQ61_03905.
2. D-Arabinose 5-phosphate <=> 3-Deoxy-D-manno-octulosonate 8-phosphate. 3-Deoxy-D-manno-octulosonate 8-phosphate + Orthophosphate <=> Phosphoenolpyruvate + D-Arabinose 5-phosphate + H2O (R03254, EC 2.5.1.55). Catalysed by 2-dehydro-3-deoxyphosphooctonate aldolase (KDO 8-P synthase): GQ61_00745.
3. 3-Deoxy-D-manno-octulosonate 8-phosphate <=> 3-Deoxy-D-manno-octulosonate. Reaction R03350. No gene is listed for this step.
4. 3-Deoxy-D-manno-octulosonate <=> CMP-3-deoxy-D-manno-octulosonate. CTP + 3-Deoxy-D-manno-octulosonate <=> Diphosphate + CMP-3-deoxy-D-manno-octulosonate (R03351, EC 2.7.7.38). Catalysed by 3-deoxy-manno-octulosonate cytidylyltransferase (CMP-KDO synthetase): GQ61_01225.

## C1-unit interconversion, prokaryotes (module M00140, partly present)
1. Tetrahydrofolate <=> 5,10-Methylenetetrahydrofolate. 5,10-Methylenetetrahydrofolate + Glycine + H2O <=> Tetrahydrofolate + L-Serine (R00945, EC 2.1.2.1). Catalysed by glycine hydroxymethyltransferase: glyA (GQ61_00055).
2. 5,10-Methylenetetrahydrofolate <=> 5,10-Methenyltetrahydrofolate. 5,10-Methylenetetrahydrofolate + NADP+ <=> 5,10-Methenyltetrahydrofolate + NADPH (R01220, EC 1.5.1.5). Catalysed by methylenetetrahydrofolate dehydrogenase (NADP+) / methenyltetrahydrofolate cyclohydrolase: GQ61_07495.
3. 5,10-Methenyltetrahydrofolate <=> 10-Formyltetrahydrofolate. 5,10-Methenyltetrahydrofolate + H2O <=> 10-Formyltetrahydrofolate + H+ (R01655, EC 3.5.4.9). Catalysed by methylenetetrahydrofolate dehydrogenase (NADP+) / methenyltetrahydrofolate cyclohydrolase: GQ61_07495.
4. 10-Formyltetrahydrofolate <=> Tetrahydrofolate. Reaction R00943. No gene is listed for this step.

## C10-C20 isoprenoid biosynthesis, bacteria (module M00364, partly present)
1. Dimethylallyl diphosphate + Isopentenyl diphosphate <=> Geranyl diphosphate. Dimethylallyl diphosphate + Isopentenyl diphosphate <=> Diphosphate + Geranyl diphosphate (R01658, EC 2.5.1.1). Catalysed by farnesyl diphosphate synthase: GQ61_06310.
2. Geranyl diphosphate + Isopentenyl diphosphate <=> trans,trans-Farnesyl diphosphate. Geranyl diphosphate + Isopentenyl diphosphate <=> Diphosphate + trans,trans-Farnesyl diphosphate (R02003, EC 2.5.1.10). Catalysed by farnesyl diphosphate synthase: GQ61_06310.
3. trans,trans-Farnesyl diphosphate + Isopentenyl diphosphate <=> Geranylgeranyl diphosphate. Reaction R02061. No gene is listed for this step.

## Adenine ribonucleotide biosynthesis, IMP => ADP,ATP (module M00049, partly present)
1. IMP <=> N6-(1,2-Dicarboxyethyl)-AMP. Reaction R01135. No gene is listed for this step.
2. N6-(1,2-Dicarboxyethyl)-AMP <=> AMP. Reaction R01083. No gene is listed for this step.
3. AMP <=> ADP. ATP + AMP <=> 2 ADP (R00127, EC 2.7.4.3). Catalysed by adenylate kinase: GQ61_08645.
4. ADP <=> ATP. ATP + NDP <=> ADP + Nucleoside triphosphate (R00331, EC 2.7.4.6). Catalysed by nucleoside-diphosphate kinase: ndk.

## GABA biosynthesis, eukaryotes, putrescine => GABA (module M00135, partly present)
1. Putrescine <=> N-Acetylputrescine. Reaction R01156. No gene is listed for this step.
2. N-Acetylputrescine <=> N4-Acetylaminobutanal. N-Acetylputrescine + H2O + Oxygen <=> N4-Acetylaminobutanal + Ammonia + Hydrogen peroxide (R04025, EC 1.4.3.4). Catalysed by monoamine oxidase: GQ61_01765.
3. N4-Acetylaminobutanal <=> 4-Acetamidobutanoate. N4-Acetylaminobutanal + NAD+ + H2O <=> 4-Acetamidobutanoate + NADH + H+ (R05050, EC 1.2.1.3). Catalysed by aldehyde dehydrogenase (NAD+): GQ61_00290.
4. 4-Acetamidobutanoate <=> 4-Aminobutanoate. Reaction R01987. No gene is listed for this step.

## Phosphatidylethanolamine (PE) biosynthesis, PA => PS => PE (module M00093, partly present)
1. Phosphatidate <=> CDP-diacylglycerol. CTP + Phosphatidate <=> Diphosphate + CDP-diacylglycerol (R01799, EC 2.7.7.41). Catalysed by phosphatidate cytidylyltransferase: GQ61_07745.
2. CDP-diacylglycerol <=> Phosphatidylserine. Reaction R01800. No gene is listed for this step.
3. Phosphatidylserine <=> Phosphatidylethanolamine. Phosphatidylserine <=> Phosphatidylethanolamine + CO2 (R02055, EC 4.1.1.65). Catalysed by phosphatidylserine decarboxylase: GQ61_07670.

## Guanine ribonucleotide degradation, GMP => Urate (module M00959, partly present)
1. GMP <=> Guanosine. GMP + H2O <=> Guanosine + Orthophosphate (R01227, EC 3.1.3.5). Catalysed by 5'/3'-nucleotidase: GQ61_04535.
2. Guanosine <=> Guanine. Guanosine + Orthophosphate <=> Guanine + alpha-D-Ribose 1-phosphate (R02147, EC 2.4.2.1). Catalysed by purine-nucleoside/S-methyl-5'-thioadenosine phosphorylase / adenosine deaminase: GQ61_08825.
3. Guanine <=> Xanthine. Reaction R01676. No gene is listed for this step.
4. Xanthine <=> Urate. Reaction R02103 or R02107. No gene is listed for this step.

## UDP-GalNAcA biosynthesis, UDP-GlcNAc => UDP-GalNAcA (module M01036, partly present)
1. UDP-N-acetyl-alpha-D-glucosamine <=> UDP-N-acetyl-2-amino-2-deoxy-D-glucuronate. UDP-N-acetyl-alpha-D-glucosamine + 2 NAD+ + H2O <=> UDP-N-acetyl-2-amino-2-deoxy-D-glucuronate + 2 NADH + 2 H+ (R00421, EC 1.1.1.136). Catalysed by UDP-N-acetyl-D-glucosamine/UDP-N-acetyl-D-galactosamine dehydrogenase: GQ61_00830.
2. UDP-N-acetyl-2-amino-2-deoxy-D-glucuronate <=> UDP-N-acetyl-D-galactosaminuronic acid. Reaction R08706. No gene is listed for this step.
3. From the substrate of step 1: UDP-N-acetyl-alpha-D-glucosamine <=> UDP-N-acetyl-D-galactosamine. Reaction R00418. No gene is listed for this step.
4. UDP-N-acetyl-D-galactosamine <=> UDP-N-acetyl-D-galactosaminuronic acid. UDP-N-acetyl-D-galactosamine + 2 NAD+ + H2O <=> UDP-N-acetyl-D-galactosaminuronic acid + 2 NADH + 2 H+ (R06894, EC 1.1.1.-). Catalysed by UDP-N-acetyl-D-glucosamine/UDP-N-acetyl-D-galactosamine dehydrogenase: GQ61_00830.

## Further reactions
- (S)-3-Hydroxyhexadecanoyl-CoA <=> 3-Oxopalmitoyl-CoA. (S)-3-Hydroxyhexadecanoyl-CoA + NAD+ <=> 3-Oxopalmitoyl-CoA + NADH + H+ (R04737, EC 1.1.1.35). Catalysed by 3-hydroxyacyl-CoA dehydrogenase: GQ61_01390.
- 3-Oxopalmitoyl-CoA <=> Tetradecanoyl-CoA + Acetyl-CoA. Tetradecanoyl-CoA + Acetyl-CoA <=> CoA + 3-Oxopalmitoyl-CoA (R03991, EC 2.3.1.16). Catalysed by acetyl-CoA acyltransferase: GQ61_01395.
- (S)-3-Hydroxytetradecanoyl-CoA <=> 3-Oxotetradecanoyl-CoA. (S)-3-Hydroxytetradecanoyl-CoA + NAD+ <=> 3-Oxotetradecanoyl-CoA + NADH (R04739, EC 1.1.1.35). Catalysed by 3-hydroxyacyl-CoA dehydrogenase: GQ61_01390.
- 3-Oxotetradecanoyl-CoA <=> Lauroyl-CoA + Acetyl-CoA. Lauroyl-CoA + Acetyl-CoA <=> CoA + 3-Oxotetradecanoyl-CoA (R03858, EC 2.3.1.16). Catalysed by acetyl-CoA acyltransferase: GQ61_01395.
- (S)-3-Hydroxydodecanoyl-CoA <=> 3-Oxododecanoyl-CoA. (S)-3-Hydroxydodecanoyl-CoA + NAD+ <=> 3-Oxododecanoyl-CoA + NADH + H+ (R04741, EC 1.1.1.35). Catalysed by 3-hydroxyacyl-CoA dehydrogenase: GQ61_01390.
- 3-Oxododecanoyl-CoA <=> Decanoyl-CoA + Acetyl-CoA. Decanoyl-CoA + Acetyl-CoA <=> CoA + 3-Oxododecanoyl-CoA (R04742, EC 2.3.1.16). Catalysed by acetyl-CoA acyltransferase: GQ61_01395.
- (S)-Hydroxydecanoyl-CoA <=> 3-Oxodecanoyl-CoA. (S)-Hydroxydecanoyl-CoA + NAD+ <=> 3-Oxodecanoyl-CoA + NADH + H+ (R04743, EC 1.1.1.35). Catalysed by 3-hydroxyacyl-CoA dehydrogenase: GQ61_01390.
- 3-Oxodecanoyl-CoA <=> Octanoyl-CoA + Acetyl-CoA. Octanoyl-CoA + Acetyl-CoA <=> CoA + 3-Oxodecanoyl-CoA (R03778, EC 2.3.1.16). Catalysed by acetyl-CoA acyltransferase: GQ61_01395.
- (S)-3-Hydroxyoctanoyl-CoA <=> 3-Oxooctanoyl-CoA. (S)-3-Hydroxyoctanoyl-CoA + NAD+ <=> 3-Oxooctanoyl-CoA + NADH + H+ (R04745, EC 1.1.1.35). Catalysed by 3-hydroxyacyl-CoA dehydrogenase: GQ61_01390.
- 3-Oxooctanoyl-CoA <=> Hexanoyl-CoA + Acetyl-CoA. Hexanoyl-CoA + Acetyl-CoA <=> CoA + 3-Oxooctanoyl-CoA (R04747, EC 2.3.1.16). Catalysed by acetyl-CoA acyltransferase: GQ61_01395.
- (S)-Hydroxyhexanoyl-CoA <=> 3-Oxohexanoyl-CoA. (S)-Hydroxyhexanoyl-CoA + NAD+ <=> 3-Oxohexanoyl-CoA + NADH + H+ (R04748, EC 1.1.1.35). Catalysed by 3-hydroxyacyl-CoA dehydrogenase: GQ61_01390.
- 3-Oxohexanoyl-CoA <=> Butanoyl-CoA + Acetyl-CoA. Acetyl-CoA + Butanoyl-CoA <=> CoA + 3-Oxohexanoyl-CoA (R01177, EC 2.3.1.16, 2.3.1.9). Catalysed by acetyl-CoA C-acetyltransferase: GQ61_05420; acetyl-CoA acyltransferase: GQ61_01395.
- (S)-3-Hydroxybutanoyl-CoA <=> Acetoacetyl-CoA. (S)-3-Hydroxybutanoyl-CoA + NAD+ <=> Acetoacetyl-CoA + NADH + H+ (R01975, EC 1.1.1.35). Catalysed by 3-hydroxyacyl-CoA dehydrogenase: GQ61_01390.
- Acetoacetyl-CoA <=> Acetyl-CoA. 2 Acetyl-CoA <=> CoA + Acetoacetyl-CoA (R00238, EC 2.3.1.16, 2.3.1.9). Catalysed by acetyl-CoA C-acetyltransferase: GQ61_05420; acetyl-CoA acyltransferase: GQ61_01395.
- 3-Oxo-OPC8-CoA <=> OPC6-CoA. OPC6-CoA + Acetyl-CoA <=> CoA + 3-Oxo-OPC8-CoA (R07891, EC 2.3.1.16). Catalysed by acetyl-CoA acyltransferase: GQ61_01395.
- 3-Oxo-OPC6-CoA <=> OPC4-CoA. OPC4-CoA + Acetyl-CoA <=> CoA + 3-Oxo-OPC6-CoA (R07895, EC 2.3.1.16). Catalysed by acetyl-CoA acyltransferase: GQ61_01395.
- 3-Oxo-OPC4-CoA <=> (+)-7-Isojasmonic acid CoA. (+)-7-Isojasmonic acid CoA + Acetyl-CoA <=> CoA + 3-Oxo-OPC4-CoA (R07899, EC 2.3.1.16). Catalysed by acetyl-CoA acyltransferase: GQ61_01395.
- Acetoacetyl-CoA <=> (R)-3-Hydroxybutanoyl-CoA. (R)-3-Hydroxybutanoyl-CoA + NADP+ <=> Acetoacetyl-CoA + NADPH + H+ (R01977, EC 1.1.1.36). Catalysed by acetoacetyl-CoA reductase: GQ61_01265.
- L-Glutamate <=> L-threo-3-Methylaspartate. L-threo-3-Methylaspartate <=> L-Glutamate (R00262, EC 5.4.99.1). Catalysed by methylaspartate mutase epsilon subunit: GQ61_08180.
- D-Erythrose 4-phosphate + Glycerone phosphate <=> Sedoheptulose 1,7-bisphosphate. Sedoheptulose 1,7-bisphosphate <=> Glycerone phosphate + D-Erythrose 4-phosphate (R01829, EC 4.1.2.13). Catalysed by fructose-bisphosphate aldolase, class I: GQ61_02300.
- D-Erythrose 4-phosphate + D-Fructose 6-phosphate <=> Sedoheptulose 7-phosphate + D-Glyceraldehyde 3-phosphate. Sedoheptulose 7-phosphate + D-Glyceraldehyde 3-phosphate <=> D-Erythrose 4-phosphate + D-Fructose 6-phosphate (R08575, EC 2.2.1.2). Catalysed by transaldolase: GQ61_02950.
- D-Ribose 5-phosphate <=> D-Ribulose 5-phosphate (R01056, EC 5.3.1.6). Catalysed by ribose 5-phosphate isomerase B: GQ61_02195, GQ61_03825.
- 7,8-Dihydroneopterin 3'-triphosphate <=> 7,8-Dihydroneopterin. 7,8-Dihydroneopterin 3'-triphosphate + 3 H2O <=> 7,8-Dihydroneopterin + 3 Orthophosphate (R04620, EC 3.1.3.1). Catalysed by alkaline phosphatase D: GQ61_05620.
- 5'-Methylthioadenosine <=> S-Methyl-5-thio-D-ribose 1-phosphate. 5'-Methylthioadenosine + Orthophosphate <=> Adenine + S-Methyl-5-thio-D-ribose 1-phosphate (R01402, EC 2.4.2.28). Catalysed by purine-nucleoside/S-methyl-5'-thioadenosine phosphorylase / adenosine deaminase: GQ61_08825.
- Glutaryl-CoA <=> Crotonoyl-CoA. Glutaryl-CoA + Electron-transferring flavoprotein <=> Crotonoyl-CoA + Reduced electron-transferring flavoprotein + CO2 (R02488, EC 1.3.8.6). Catalysed by glutaryl-CoA dehydrogenase: GQ61_02415.
- L-2-Aminoadipate 6-semialdehyde <=> L-2-Aminoadipate (R13037). Catalysed by L-aminoadipate-semialdehyde dehydrogenase: GQ61_02410.
- N-(5'-Phospho-D-1'-ribulosylformimino)-5-amino-1-(5''-phospho-D-ribosyl)-4-imidazolecarboxamide <=> D-erythro-1-(Imidazol-4-yl)glycerol 3-phosphate. N-(5'-Phospho-D-1'-ribulosylformimino)-5-amino-1-(5''-phospho-D-ribosyl)-4-imidazolecarboxamide + L-Glutamine <=> D-erythro-1-(Imidazol-4-yl)glycerol 3-phosphate + 1-(5'-Phosphoribosyl)-5-amino-4-imidazolecarboxamide + L-Glutamate (R04558, EC 4.3.2.10). Catalysed by imidazole glycerol-phosphate synthase subunit HisF: GQ61_06855; imidazole glycerol-phosphate synthase subunit HisH: GQ61_06850.
- 3-(Imidazol-4-yl)-2-oxopropyl phosphate <=> L-Histidinol phosphate. L-Histidinol phosphate + 2-Oxoglutarate <=> 3-(Imidazol-4-yl)-2-oxopropyl phosphate + L-Glutamate (R03243, EC 2.6.1.9). Catalysed by histidinol-phosphate aminotransferase: GQ61_06805.
- D-Glucono-1,5-lactone 6-phosphate <=> 6-Phospho-D-gluconate. D-Glucono-1,5-lactone 6-phosphate + H2O <=> 6-Phospho-D-gluconate (R02035, EC 3.1.1.31). Catalysed by 6-phosphogluconolactonase: GQ61_06780.
- Glycine <=> Ammonia. Glycine + Tetrahydrofolate + NAD+ <=> 5,10-Methylenetetrahydrofolate + Ammonia + CO2 + NADH + H+ (R01221, EC 1.4.1.27). Catalysed by dihydrolipoyl dehydrogenase: GQ61_00470, GQ61_08875.
- Demethylmenaquinol <=> Menaquinol. Demethylmenaquinol + S-Adenosyl-L-methionine <=> Menaquinol + S-Adenosyl-L-homocysteine (R09736, EC 2.1.1.163). Catalysed by demethylmenaquinone methyltransferase / 2-methoxy-6-polyprenyl-1,4-benzoquinol methylase: GQ61_08750.
- Cob(II)yrinate a,c diamide <=> Adenosyl cobyrinate a,c diamide. 2 ATP + 2 Cob(II)yrinate a,c diamide + [Reduced NADPH---hemoprotein reductase] <=> 2 Triphosphate + 2 Adenosyl cobyrinate a,c diamide + [Oxidized NADPH---hemoprotein reductase] (R12184, EC 2.5.1.17). Catalysed by cob(I)alamin adenosyltransferase: GQ61_06535.
- 2-(1,2-Epoxy-1,2-dihydrophenyl)acetyl-CoA <=> 2-Oxepin-2(3H)-ylideneacetyl-CoA (R09837, EC 5.3.3.18). Catalysed by 2-(1,2-epoxy-1,2-dihydrophenyl)acetyl-CoA isomerase: GQ61_01375.
- 3-Oxo-5,6-dehydrosuberyl-CoA <=> 5-Carboxy-2-pentenoyl-CoA. 3-Oxo-5,6-dehydrosuberyl-CoA + CoA <=> 5-Carboxy-2-pentenoyl-CoA + Acetyl-CoA (R09839, EC 2.3.1.223). Catalysed by 2-(1,2-epoxy-1,2-dihydrophenyl)acetyl-CoA isomerase: GQ61_01375.
- 3-Oxoadipyl-CoA <=> Succinyl-CoA. Succinyl-CoA + Acetyl-CoA <=> CoA + 3-Oxoadipyl-CoA (R00829, EC 2.3.1.16). Catalysed by acetyl-CoA acyltransferase: GQ61_01395.
- (Z)-But-2-ene-1,2,3-tricarboxylate <=> (2S,3R)-3-Hydroxybutane-1,2,3-tricarboxylate. (2S,3R)-3-Hydroxybutane-1,2,3-tricarboxylate <=> (Z)-But-2-ene-1,2,3-tricarboxylate + H2O (R04425, EC 4.2.1.99). Catalysed by aconitate hydratase A / 2-methylisocitrate dehydratase: GQ61_00680.
- Oxaloacetate <=> L-Aspartate. L-Aspartate + 2-Oxoglutarate <=> Oxaloacetate + L-Glutamate (R00355, EC 2.6.1.1). Catalysed by aspartate aminotransferase: GQ61_00135.
- Glycine <=> 5-Aminolevulinate. Succinyl-CoA + Glycine <=> 5-Aminolevulinate + CoA + CO2 (R00830, EC 2.3.1.37). Catalysed by 5-aminolevulinate synthase: GQ61_06505.
- Anthraniloyl-CoA <=> 2-Methylquinolin-4-ol. Anthraniloyl-CoA + 2 Malonyl-CoA <=> 2-Methylquinolin-4-ol + 3 CO2 + 3 CoA (R12049, EC 2.3.1.-). Catalysed by acyl carrier protein: GQ61_08010.
- Pantetheine 4'-phosphate <=> Dephospho-CoA. ATP + Pantetheine 4'-phosphate <=> Diphosphate + Dephospho-CoA (R03035, EC 2.7.7.3). Catalysed by pantetheine-phosphate adenylyltransferase: GQ61_02155.
- Nitrite <=> Nitric oxide. Nitric oxide + H2O + Ferricytochrome c <=> Nitrite + Ferrocytochrome c + H+ (R00783, EC 1.7.2.1). Catalysed by nitrite reductase (NO-forming): GQ61_00170.
- Nitrite <=> Nitric oxide. Nitric oxide + H2O + Oxidized azurin <=> Nitrite + Reduced azurin + H+ (R00785, EC 1.7.2.1). Catalysed by nitrite reductase (NO-forming): GQ61_00170.
- Shikimate <=> Shikimate 3-phosphate. ATP + Shikimate <=> ADP + Shikimate 3-phosphate (R02412, EC 2.7.1.71). Catalysed by shikimate kinase: GQ61_08225.
- Acetate <=> Acetyl phosphate. ATP + Acetate <=> ADP + Acetyl phosphate (R00315, EC 2.7.2.1). Catalysed by acetate kinase: GQ61_03440.
- Acetate <=> Acetyl-CoA. ATP + Acetate + CoA <=> AMP + Diphosphate + Acetyl-CoA (R00235, EC 6.2.1.1). Catalysed by acetyl-CoA synthetase: GQ61_01130.
- Thiamine <=> Thiamin diphosphate. ATP + Thiamine <=> AMP + Thiamin diphosphate (R00619, EC 2.7.6.2). Catalysed by thiamine pyrophosphokinase: GQ61_00855.
- 2-trans,6-trans-Farnesal <=> Farnesoic acid. 2-trans,6-trans-Farnesal + NAD+ + H2O <=> Farnesoic acid + NADH + H+ (R08146, EC 1.2.1.3). Catalysed by aldehyde dehydrogenase (NAD+): GQ61_00290.
- UDP-N-acetyl-alpha-D-glucosamine <=> UDP-N-acetyl-3-(1-carboxyvinyl)-D-glucosamine. Phosphoenolpyruvate + UDP-N-acetyl-alpha-D-glucosamine <=> UDP-N-acetyl-3-(1-carboxyvinyl)-D-glucosamine + Orthophosphate (R00660, EC 2.5.1.7). Catalysed by UDP-N-acetylglucosamine 1-carboxyvinyltransferase: GQ61_00530.
- Ammonia <=> L-Glutamine. ATP + L-Glutamate + Ammonia <=> ADP + Orthophosphate + L-Glutamine (R00253, EC 6.3.1.2). Catalysed by glutamine synthetase: glnA (GQ61_04930).
- (2R)-3-Sulfolactate <=> 3-Sulfopyruvate. (2R)-3-Sulfolactate + NAD+ <=> 3-Sulfopyruvate + NADH + H+ (R07136, EC 1.1.1.37). Catalysed by malate dehydrogenase: GQ61_00445.
- L-Tyrosine <=> 3-(4-Hydroxyphenyl)pyruvate. L-Tyrosine + 2-Oxoglutarate <=> 3-(4-Hydroxyphenyl)pyruvate + L-Glutamate (R00734, EC 2.6.1.1, 2.6.1.9). Catalysed by aspartate aminotransferase: GQ61_00135; histidinol-phosphate aminotransferase: GQ61_06805.
- Acetoacetate <=> (R)-3-Hydroxybutanoate. (R)-3-Hydroxybutanoate + NAD+ <=> Acetoacetate + NADH + H+ (R01361, EC 1.1.1.30). Catalysed by 3-hydroxybutyrate dehydrogenase: GQ61_02980.
- 3-Aminopropanal <=> beta-Alanine. 3-Aminopropanal + NAD+ + H2O <=> beta-Alanine + NADH + H+ (R00904, EC 1.2.1.3). Catalysed by aldehyde dehydrogenase (NAD+): GQ61_00290.
- UDP-N-acetyl-2-amino-2-deoxy-D-glucuronate <=> UDP-2-acetamido-2-deoxy-alpha-D-ribo-hex-3-uluronate. UDP-N-acetyl-2-amino-2-deoxy-D-glucuronate + NAD+ <=> UDP-2-acetamido-2-deoxy-alpha-D-ribo-hex-3-uluronate + NADH + H+ (R10140, EC 1.1.1.335). Catalysed by UDP-N-acetyl-2-amino-2-deoxyglucuronate dehydrogenase: GQ61_06800.
- 1D-myo-Inositol 3-phosphate <=> myo-Inositol. 1D-myo-Inositol 3-phosphate + H2O <=> myo-Inositol + Orthophosphate (R01187, EC 3.1.3.25). Catalysed by myo-inositol-1(or 4)-monophosphatase: GQ61_02540.
- (S)-Malate <=> Pyruvate + CO2. (S)-Malate + NADP+ <=> Pyruvate + CO2 + NADPH + H+ (R00216, EC 1.1.1.40). Catalysed by malate dehydrogenase (oxaloacetate-decarboxylating)(NADP+): GQ61_05410.
- Dihydrolipoylprotein <=> Lipoylprotein. Dihydrolipoylprotein + NAD+ <=> Lipoylprotein + NADH + H+ (R03815, EC 1.8.1.4). Catalysed by dihydrolipoyl dehydrogenase: GQ61_00470, GQ61_08875.
- 2,5-Dioxopentanoate <=> 2-Oxoglutarate. 2,5-Dioxopentanoate + NADP+ + H2O <=> 2-Oxoglutarate + NADPH + H+ (R00264, EC 1.2.1.3). Catalysed by aldehyde dehydrogenase (NAD+): GQ61_00290.
- Sedoheptulose 7-phosphate <=> D-glycero-alpha-D-manno-Heptose 7-phosphate (R09769, EC 5.3.1.28). Catalysed by D-sedoheptulose 7-phosphate isomerase: GQ61_05990.
- 3-(Methylthio)propanoyl-CoA <=> 3-(Methylthio)acryloyl-CoA. 3-(Methylthio)propanoyl-CoA + Acceptor <=> 3-(Methylthio)acryloyl-CoA + Reduced acceptor (R11130, EC 1.3.99.41). Catalysed by 3-(methylsulfanyl)propanoyl-CoA dehydrogenase: GQ61_01385.
- 1,6-Anhydro-N-acetyl-beta-muramate <=> N-Acetylmuramic acid 6-phosphate. ATP + 1,6-Anhydro-N-acetyl-beta-muramate + H2O <=> ADP + N-Acetylmuramic acid 6-phosphate (R12755, EC 2.7.1.170). Catalysed by anhydro-N-acetylmuramic acid kinase: GQ61_01125.
- 3-Phospho-D-glycerate <=> 3-Phosphonooxypyruvate. 3-Phospho-D-glycerate + NAD+ <=> 3-Phosphonooxypyruvate + NADH + H+ (R01513, EC 1.1.1.95). Catalysed by D-3-phosphoglycerate dehydrogenase / 2-oxoglutarate reductase: GQ61_06825.
- Phenylpyruvate <=> L-Phenylalanine. L-Phenylalanine + 2-Oxoglutarate <=> Phenylpyruvate + L-Glutamate (R00694, EC 2.6.1.1, 2.6.1.9). Catalysed by aspartate aminotransferase: GQ61_00135; histidinol-phosphate aminotransferase: GQ61_06805.
- UDP-glucuronate <=> UDP-D-xylose. UDP-glucuronate <=> UDP-D-xylose + CO2 (R01384, EC 4.1.1.35). Catalysed by UDP-glucuronate decarboxylase: GQ61_06765.
- O-Acetyl-L-serine + Hydrogen sulfide <=> L-Cysteine. O-Acetyl-L-serine + Hydrogen sulfide <=> L-Cysteine + Acetate (R00897, EC 2.5.1.47). Catalysed by cysteine synthase: GQ61_02345.
- GDP-4-dehydro-6-deoxy-D-mannose <=> GDP-L-fucose. GDP-L-fucose + NADP+ <=> GDP-4-dehydro-6-deoxy-D-mannose + NADPH + H+ (R05692, EC 1.1.1.271). Catalysed by GDP-L-fucose synthase: GQ61_03670.
- Hexadecanoic acid <=> Palmitoyl-CoA. ATP + Hexadecanoic acid + CoA <=> AMP + Palmitoyl-CoA + Diphosphate (R01280, EC 6.2.1.3). Catalysed by long-chain-fatty-acid---CoA ligase: GQ61_01400.
- Ubiquinone + NADH + H+ => Ubiquinol + NAD+. Ubiquinone + NADH + H+ + 4 H+ <=> Ubiquinol + NAD+ + 4 H+ (R11945, EC 7.1.1.2). Catalysed by NADH-quinone oxidoreductase subunit A: GQ61_00860; NADH-quinone oxidoreductase subunit B: GQ61_00865; NADH-quinone oxidoreductase subunit C: GQ61_00870; NADH-quinone oxidoreductase subunit D: GQ61_00875; NADH-quinone oxidoreductase subunit F: GQ61_00885; NADH-quinone oxidoreductase subunit G: GQ61_00890; NADH-quinone oxidoreductase subunit H: GQ61_00895; NADH-quinone oxidoreductase subunit I: GQ61_00900; NADH-quinone oxidoreductase subunit K: GQ61_01590; NADH-quinone oxidoreductase subunit L: GQ61_01585; NADH-quinone oxidoreductase subunit M: GQ61_01580; NADH-quinone oxidoreductase subunit N: GQ61_01575; NADH dehydrogenase (ubiquinone) flavoprotein 2: GQ61_00880.
- D-Ribose 5-phosphate <=> 5-Phospho-alpha-D-ribose 1-diphosphate. ATP + D-Ribose 5-phosphate <=> AMP + 5-Phospho-alpha-D-ribose 1-diphosphate (R01049, EC 2.7.6.1). Catalysed by ribose-phosphate pyrophosphokinase: GQ61_03855.
- 2-Oxoadipate <=> Glutaryl-CoA. 2-Oxoadipate + CoA + NAD+ <=> Glutaryl-CoA + CO2 + NADH + H+ (R01933, EC 1.2.1.-). Catalysed by dihydrolipoyl dehydrogenase: GQ61_00470, GQ61_08875; 2-oxoglutarate dehydrogenase E2 component (dihydrolipoamide succinyltransferase): GQ61_00465.
- Malonyl-[acyl-carrier protein] + Hexadecanoyl-[acp] <=> 3-Oxostearoyl-[acp]. Hexadecanoyl-[acp] + Malonyl-[acyl-carrier protein] <=> 3-Oxostearoyl-[acp] + Acyl-carrier protein + CO2 (R07762, EC 2.3.1.179). Catalysed by 3-oxoacyl-[acyl-carrier-protein] synthase II: GQ61_08015.
- 3-Oxostearoyl-[acp] <=> (3R)-3-Hydroxyoctadecanoyl-[acyl-carrier protein]. 3-Oxostearoyl-[acp] + NADPH + H+ <=> (3R)-3-Hydroxyoctadecanoyl-[acyl-carrier protein] + NADP+ (R07763, EC 1.1.1.100). Catalysed by 3-oxoacyl-[acyl-carrier protein] reductase: GQ61_03130, GQ61_08005.
- (3R)-3-Hydroxyoctadecanoyl-[acyl-carrier protein] <=> (2E)-Octadecenoyl-[acp]. (3R)-3-Hydroxyoctadecanoyl-[acyl-carrier protein] <=> (2E)-Octadecenoyl-[acp] + H2O (R07764, EC 2.3.1.-, 4.2.1.-). Catalysed by 3-hydroxyacyl-[acyl-carrier-protein] dehydratase: GQ61_01315.
- (2E)-Octadecenoyl-[acp] <=> Octadecanoyl-[acyl-carrier protein]. (2E)-Octadecenoyl-[acp] + NADH + H+ <=> Octadecanoyl-[acyl-carrier protein] + NAD+ (R07765, EC 1.3.1.9). Catalysed by enoyl-[acyl-carrier protein] reductase I: GQ61_08820, GQ61_08935.
- CoA <=> Acyl-carrier protein. CoA + Apo-[acyl-carrier protein] <=> Adenosine 3',5'-bisphosphate + Acyl-carrier protein (R01625, EC 2.7.8.7). Catalysed by holo-[acyl-carrier protein] synthase: GQ61_07880.
- Acetoacetyl-CoA <=> Acetoacetate. ATP + Acetoacetate + CoA <=> AMP + Diphosphate + Acetoacetyl-CoA (R01357, EC 6.2.1.16). Catalysed by acetoacetyl-CoA synthetase: GQ61_00315.
- (R)-3-Hydroxybutanoyl-CoA <=> Poly-beta-hydroxybutyrate. n (R)-3-Hydroxybutanoyl-CoA <=> Poly-beta-hydroxybutyrate + n CoA (R04254, EC 2.3.1.304). Catalysed by poly[(R)-3-hydroxyalkanoate] polymerase subunit PhaC: GQ61_01270, GQ61_03920, GQ61_05310.
- Propanoyl-CoA <=> 2-Methylacetoacetyl-CoA. Propanoyl-CoA + Acetyl-CoA <=> CoA + 2-Methylacetoacetyl-CoA (R00927, EC 2.3.1.16). Catalysed by acetyl-CoA acyltransferase: GQ61_01395.
- L-Glutamate <=> (S)-1-Pyrroline-5-carboxylate. (S)-1-Pyrroline-5-carboxylate + NAD+ + 2 H2O <=> L-Glutamate + NADH + H+ (R00707, EC 1.2.1.88). Catalysed by RHH-type transcriptional regulator, proline utilization regulon repressor / proline dehydrogenase / delta 1-pyrroline-5-carboxylate dehydrogenase: GQ61_07165.
- (4R)-4-Hydroxy-2-oxoglutarate <=> L-erythro-4-Hydroxyglutamate. L-erythro-4-Hydroxyglutamate + 2-Oxoglutarate <=> (4R)-4-Hydroxy-2-oxoglutarate + L-Glutamate (R05052, EC 2.6.1.1). Catalysed by aspartate aminotransferase: GQ61_00135.
- L-erythro-4-Hydroxyglutamate <=> L-1-Pyrroline-3-hydroxy-5-carboxylate. L-1-Pyrroline-3-hydroxy-5-carboxylate + NAD+ + 2 H2O <=> L-erythro-4-Hydroxyglutamate + NADH + H+ (R04444, EC 1.2.1.88). Catalysed by RHH-type transcriptional regulator, proline utilization regulon repressor / proline dehydrogenase / delta 1-pyrroline-5-carboxylate dehydrogenase: GQ61_07165.
